One subsystem of 4_Group3_ENRICHMENT (AuReMe/MeneVal), a genome-scale metabolic model of an organism or community that the file does not name: 3 reactions and 15 genes.
The model file names no subsystems; reactions are grouped by the subsystem or pathway that their identifiers have in BiGG, VMH, KEGG or MetaCyc, so a group may be only a fragment of its pathway.

1. L-2-Aminoadipate:2-oxoglutarate aminotransferase
   L-2-aminoadipate + 2-oxoglutarate ⇌ L-glutamate + 2-oxoadipate  (cytosol)
   Genes: (c2831) or (c3210) or (c1863) or (c3224) or (c3828) or (c2148) or (c4134) or (c0688) or (c2548) or (c0853) or (c2916) or (c0189)

2. 2-Hydroxybutane-1,2,4-tricarboxylate 2-oxoglutarate-lyase
   2-oxoglutarate + H2O + acetyl-CoA ⇌ H+ + (2R)-homocitrate + CoA  (cytosol)
   Genes: c0091

3. (1R,2S)-1-hydroxybutane-1,2,4-tricarboxylate:NAD+ oxidoreductase
   (1R,2S)-homoisocitrate + NAD+ → 2-oxoadipate + CO2 + NADH  (cytosol)
   Genes: (c0090) or (c1517)

Subsystem: L-lysine biosynthesis V